myb71 (jotech/gapseq): L-leucine degradation I
Organism: an organism or community that the file does not name
11 reactions and 26 genes.

1. L-Leucine:2-oxoglutarate aminotransferase, EC 2.6.1.42
   2-Oxoglutarate + L-Leucine ⇌ L-Glutamate + 4MOP  (cytosol)
   Genes: MYb71_1_1844 or MYb71_3_143 or MYb71_3_69
   KEGG R01090; MetaNetX MNXR96229

2. L-Valine:2-oxoglutarate aminotransferase, EC 2.6.1.42
   2-Oxoglutarate + L-Valine ⇌ L-Glutamate + 3-Methyl-2-oxobutanoate  (cytosol)
   Genes: MYb71_1_1844 or MYb71_3_143 or MYb71_3_69
   KEGG R01214; MetaNetX MNXR96230

3. L-Isoleucine:2-oxoglutarate aminotransferase, EC 2.6.1.42
   2-Oxoglutarate + L-Isoleucine ⇌ L-Glutamate + 3MOP  (cytosol)
   Genes: MYb71_1_1844 or MYb71_3_143 or MYb71_3_69
   KEGG R02199; MetaNetX MNXR96228

4. (S)-3-methyl-2-oxopentanoate:NAD+ 2-oxidoreductase (CoA-methylbutanoylating), EC 1.2.1.25
   NAD + CoA + 3MOP → CO2 + NADH + 2-Methylbutyryl-CoA  (cytosol)
   Genes: (MYb71_1_1456 or MYb71_1_910 or MYb71_2_1327 or MYb71_2_709) and MYb71_1_2496
   MetaNetX MNXR102174

5. 3-methyl-2-oxobutanoate:NAD+ oxidoreductase (CoA-mehtylpropanoylating), EC 1.2.1.25
   NAD + CoA + 3-Methyl-2-oxobutanoate → CO2 + NADH + Isobutyryl-CoA  (cytosol)
   Genes: (MYb71_1_1456 or MYb71_1_910 or MYb71_2_1327 or MYb71_2_709) and MYb71_1_2496
   KEGG R01210; MetaNetX MNXR102173

6. 4-methyl-2-oxopentanoate:NAD+ oxidoreductase (CoA-mehtylpropanoylating), EC 1.2.1.25
   NAD + CoA + 4MOP → CO2 + NADH + Isovaleryl-CoA  (cytosol)
   Genes: (MYb71_1_1456 or MYb71_1_910 or MYb71_2_1327 or MYb71_2_709) and MYb71_1_2496
   KEGG R01651; MetaNetX MNXR102172

7. 3-Methylbutanoyl-CoA:(acceptor) 2,3-oxidoreductase, EC 1.3.8.4
   H+ + FAD + Isovaleryl-CoA → FADH2 + Dimethylacryloyl-CoA  (cytosol)
   Genes: MYb71_1_1339 or MYb71_1_1646 or MYb71_1_33 or MYb71_1_462 or MYb71_1_936 or MYb71_2_1150 or MYb71_2_1232 or MYb71_2_1632 or MYb71_2_2103 or MYb71_2_773 or MYb71_2_813
   KEGG R04095; MetaNetX MNXR95318

8. 3-Methylcrotonoyl-CoA:carbon-dioxide ligase (ADP-forming), EC 6.4.1.4
   ATP + H2CO3 + Dimethylacryloyl-CoA → Phosphate + H+ + ADP + 3-Methylglutaconyl-CoA  (cytosol)
   Genes: MYb71_1_1117 or MYb71_1_1514 or MYb71_1_2306 or MYb71_1_34 or MYb71_1_35
   KEGG R04138; MetaNetX MNXR101411

9. (S)-3-Hydroxy-3-methylglutaryl-CoA hydro-lyase (trans-3-methylglutaconyl-CoA-forming), EC 4.2.1.18
   HMG-CoA ⇌ H2O + 3-Methylglutaconyl-CoA  (cytosol)
   Genes: MYb71_1_37
   KEGG R02085; MetaNetX MNXR107307

10. (S)-3-hydroxy-3-methylglutaryl-CoA acetoacetate-lyase (acetyl-CoA-forming), EC 4.1.3.4
   HMG-CoA → Acetyl-CoA + Acetoacetate  (cytosol)
   Genes: MYb71_1_36
   KEGG R01360; MetaNetX MNXR106950

11. 3-hydroxy-3-(4-methylpent-3-en-1-yl)glutaryl-CoA acetate-lyase (7-methyl-3-oxooct-6-enoyl-CoA-forming), EC 4.1.3.4
   3-Hydroxy-3-(4-methylpent-3-en-1-yl)glutaryl-CoA ⇌ Acetate + 7-Methyl-3-oxo-6-octenoyl-CoA  (cytosol)
   Genes: MYb71_1_36
   KEGG R08090; MetaNetX MNXR111669